Pathway: Biosynthesis of secondary metabolites - Moellerella wisconsensis (part 2 of 3)
KEGG pathway mwi01110
Organism: Moellerella wisconsensis (Prokaryotes > Bacteria > Enterobacteria > Moellerella)
Genes are placed on KEGG's reference pathway by orthology. The organism may not use every step.

[Threonine biosynthesis, aspartate => homoserine => threonine (module M00018, complete in this genome)]
(3) L-Aspartate 4-semialdehyde <=> L-Homoserine. L-Homoserine + NAD+ <=> L-Aspartate 4-semialdehyde + NADH + H+ (R01773, EC 1.1.1.3). Catalysed by bifunctional aspartokinase / homoserine dehydrogenase 1: thrA; bifunctional aspartokinase / homoserine dehydrogenase 2: MNY66_15320. Alternatively: L-Homoserine + NADP+ <=> L-Aspartate 4-semialdehyde + NADPH + H+ (R01775, EC 1.1.1.3). Catalysed by bifunctional aspartokinase / homoserine dehydrogenase 1: thrA; bifunctional aspartokinase / homoserine dehydrogenase 2: MNY66_15320.
(4) L-Homoserine <=> O-Phospho-L-homoserine. ATP + L-Homoserine <=> ADP + O-Phospho-L-homoserine (R01771, EC 2.7.1.39). Catalysed by homoserine kinase: thrB (MNY66_13265).
(5) O-Phospho-L-homoserine <=> L-Threonine. O-Phospho-L-homoserine + H2O <=> L-Threonine + Orthophosphate (R01466, EC 4.2.3.1). Catalysed by threonine synthase: thrC (MNY66_13260).

[Pantothenate biosynthesis, valine/L-aspartate => pantothenate (module M00119, complete in this genome)]
(1) L-Valine <=> 3-Methyl-2-oxobutanoic acid. Reaction R01214 (MNY66_14885), as in step 5 of module M00019.
(2) 3-Methyl-2-oxobutanoic acid <=> 2-Dehydropantoate. 5,10-Methylenetetrahydrofolate + 3-Methyl-2-oxobutanoic acid + H2O <=> Tetrahydrofolate + 2-Dehydropantoate (R01226, EC 2.1.2.11). Catalysed by 3-methyl-2-oxobutanoate hydroxymethyltransferase: panB (MNY66_12490).
(3) 2-Dehydropantoate <=> (R)-Pantoate. (R)-Pantoate + NADP+ <=> 2-Dehydropantoate + NADPH + H+ (R02472, EC 1.1.1.169). Catalysed by 2-dehydropantoate 2-reductase: panE (MNY66_12985).
(4) New starting compound: L-Aspartate <=> beta-Alanine. L-Aspartate <=> beta-Alanine + CO2 (R00489, EC 4.1.1.11, 4.1.1.15). Catalysed by aspartate 1-decarboxylase: panD (MNY66_12500); glutamate decarboxylase: MNY66_02935.
(5) (R)-Pantoate + beta-Alanine <=> Pantothenate. ATP + (R)-Pantoate + beta-Alanine <=> AMP + Diphosphate + Pantothenate (R02473, EC 6.3.2.1). Catalysed by pantoate--beta-alanine ligase: panC (MNY66_12495).

[Leucine biosynthesis, 2-oxoisovalerate => 2-oxoisocaproate (module M00432, complete in this genome)]
(1) 3-Methyl-2-oxobutanoic acid + Acetyl-CoA <=> alpha-Isopropylmalate. alpha-Isopropylmalate + CoA <=> Acetyl-CoA + 3-Methyl-2-oxobutanoic acid + H2O (R01213, EC 2.3.3.13). Catalysed by 2-isopropylmalate synthase: leuA (MNY66_11315).
(2) alpha-Isopropylmalate <=> (2R,3S)-3-Isopropylmalate. alpha-Isopropylmalate <=> 2-Isopropylmaleate + H2O (R03968, EC 4.2.1.33). Catalysed by 3-isopropylmalate/(R)-2-methylmalate dehydratase large subunit: leuC (MNY66_11325); 3-isopropylmalate/(R)-2-methylmalate dehydratase small subunit: leuD (MNY66_11330). Then: (2R,3S)-3-Isopropylmalate <=> 2-Isopropylmaleate + H2O (R04001, EC 4.2.1.33). Catalysed by 3-isopropylmalate/(R)-2-methylmalate dehydratase large subunit: leuC; 3-isopropylmalate/(R)-2-methylmalate dehydratase small subunit: leuD.
(3) (2R,3S)-3-Isopropylmalate => 4-Methyl-2-oxopentanoate. (2R,3S)-3-Isopropylmalate + NAD+ <=> (2S)-2-Isopropyl-3-oxosuccinate + NADH + H+ (R04426, EC 1.1.1.85). Catalysed by 3-isopropylmalate dehydrogenase: leuB (MNY66_11320). Then: 4-Methyl-2-oxopentanoate + CO2 <=> (2S)-2-Isopropyl-3-oxosuccinate (R01652). Non-enzymatic.

[Phenylalanine biosynthesis, chorismate => phenylpyruvate => phenylalanine (module M00024, complete in this genome)]
(1) Chorismate <=> Prephenate (R01715, EC 5.4.99.5). Catalysed by chorismate mutase / prephenate dehydratase: pheA (MNY66_03470); chorismate mutase / prephenate dehydrogenase: tyrA (MNY66_03465).
(2) Prephenate <=> Phenylpyruvate. Prephenate <=> Phenylpyruvate + H2O + CO2 (R01373, EC 4.2.1.51). Catalysed by chorismate mutase / prephenate dehydratase: pheA.
(3) Phenylpyruvate <=> L-Phenylalanine. L-Phenylalanine + 2-Oxoglutarate <=> Phenylpyruvate + L-Glutamate (R00694, EC 2.6.1.1, 2.6.1.57, 2.6.1.9). Catalysed by aspartate aminotransferase: MNY66_05085; histidinol-phosphate aminotransferase: hisC; aromatic-amino-acid transaminase: MNY66_13740.

[Cysteine biosynthesis, serine => cysteine (module M00021, complete in this genome)]
(1) L-Serine <=> O-Acetyl-L-serine. L-Serine + Acetyl-CoA <=> O-Acetyl-L-serine + CoA (R00586, EC 2.3.1.30). Catalysed by serine O-acetyltransferase: cysE (MNY66_15475).
(2) O-Acetyl-L-serine + Hydrogen sulfide <=> L-Cysteine. O-Acetyl-L-serine + Hydrogen sulfide <=> L-Cysteine + Acetate (R00897, EC 2.5.1.47). Catalysed by cysteine synthase: cysK (MNY66_10235).

[C10-C20 isoprenoid biosynthesis, bacteria (module M00364, complete in this genome)]
(1) Dimethylallyl diphosphate + Isopentenyl diphosphate <=> Geranyl diphosphate. Dimethylallyl diphosphate + Isopentenyl diphosphate <=> Diphosphate + Geranyl diphosphate (R01658, EC 2.5.1.1). Catalysed by farnesyl diphosphate synthase: ispA (MNY66_13005).
(2) Geranyl diphosphate + Isopentenyl diphosphate <=> trans,trans-Farnesyl diphosphate. Geranyl diphosphate + Isopentenyl diphosphate <=> Diphosphate + trans,trans-Farnesyl diphosphate (R02003, EC 2.5.1.10). Catalysed by farnesyl diphosphate synthase: ispA.
(3) trans,trans-Farnesyl diphosphate + Isopentenyl diphosphate <=> Geranylgeranyl diphosphate. Reaction R02061. No gene is listed for this step.

[Lysine biosynthesis, DAP aminotransferase pathway, aspartate => lysine (module M00527, partly present)]
(1) L-Aspartate <=> 4-Phospho-L-aspartate. Reaction R00480 (lysC, thrA, MNY66_15320), as in step 1 of module M00018.
(2) 4-Phospho-L-aspartate <=> L-Aspartate 4-semialdehyde. Reaction R02291 (asd), as in step 2 of module M00018.
(3) L-Aspartate 4-semialdehyde <=> (2S,4S)-4-Hydroxy-2,3,4,5-tetrahydrodipicolinate. L-Aspartate 4-semialdehyde + Pyruvate <=> (2S,4S)-4-Hydroxy-2,3,4,5-tetrahydrodipicolinate + H2O (R10147, EC 4.3.3.7). Catalysed by 4-hydroxy-tetrahydrodipicolinate synthase: dapA (MNY66_08900).
(4) (2S,4S)-4-Hydroxy-2,3,4,5-tetrahydrodipicolinate <=> 2,3,4,5-Tetrahydrodipicolinate. 2,3,4,5-Tetrahydrodipicolinate + NAD+ + H2O <=> (2S,4S)-4-Hydroxy-2,3,4,5-tetrahydrodipicolinate + NADH + H+ (R04198, EC 1.17.1.8). Catalysed by 4-hydroxy-tetrahydrodipicolinate reductase: dapB (MNY66_13180). Alternatively: 2,3,4,5-Tetrahydrodipicolinate + NADP+ + H2O <=> (2S,4S)-4-Hydroxy-2,3,4,5-tetrahydrodipicolinate + NADPH + H+ (R04199, EC 1.17.1.8). Catalysed by 4-hydroxy-tetrahydrodipicolinate reductase: dapB.
(5) 2,3,4,5-Tetrahydrodipicolinate <=> LL-2,6-Diaminoheptanedioate. Reaction R07613. No gene is listed for this step.
(6) LL-2,6-Diaminoheptanedioate <=> meso-2,6-Diaminoheptanedioate (R02735, EC 5.1.1.7). Catalysed by diaminopimelate epimerase: dapF (MNY66_14710).
(7) meso-2,6-Diaminoheptanedioate <=> L-Lysine. meso-2,6-Diaminoheptanedioate <=> L-Lysine + CO2 (R00451, EC 4.1.1.20). Catalysed by diaminopimelate decarboxylase: lysA (MNY66_03245).

[Tryptophan biosynthesis, chorismate => tryptophan (module M00023, partly present)]
(1) Chorismate <=> Anthranilate. Chorismate + Ammonia <=> Anthranilate + Pyruvate + H2O (R00985, EC 4.1.3.27). Catalysed by anthranilate synthase component I: MNY66_08405. Alternatively: Chorismate + L-Glutamine <=> Anthranilate + Pyruvate + L-Glutamate (R00986, EC 4.1.3.27). Catalysed by anthranilate synthase component I: MNY66_08405.
(2) Anthranilate <=> N-(5-Phospho-D-ribosyl)anthranilate. Reaction R01073. No gene is listed for this step.
(3) N-(5-Phospho-D-ribosyl)anthranilate <=> 1-(2-Carboxyphenylamino)-1-deoxy-D-ribulose 5-phosphate (R03509, EC 5.3.1.24). Catalysed by indole-3-glycerol phosphate synthase / phosphoribosylanthranilate isomerase: trpCF (MNY66_08415).
(4) 1-(2-Carboxyphenylamino)-1-deoxy-D-ribulose 5-phosphate <=> Indoleglycerol phosphate. 1-(2-Carboxyphenylamino)-1-deoxy-D-ribulose 5-phosphate <=> Indoleglycerol phosphate + CO2 + H2O (R03508, EC 4.1.1.48). Catalysed by indole-3-glycerol phosphate synthase / phosphoribosylanthranilate isomerase: trpCF.
(5) Indoleglycerol phosphate <=> L-Tryptophan. L-Serine + Indoleglycerol phosphate <=> L-Tryptophan + D-Glyceraldehyde 3-phosphate + H2O (R02722, EC 4.2.1.20). Catalysed by tryptophan synthase alpha chain: trpA (MNY66_08425); tryptophan synthase beta chain: trpB (MNY66_08420).

[Ornithine-ammonia cycle (module M00978, partly present)]
(1) Ammonia <=> L-Glutamine. ATP + L-Glutamate + Ammonia <=> ADP + Orthophosphate + L-Glutamine (R00253, EC 6.3.1.2). Catalysed by glutamine synthetase: glnA (MNY66_00855).
(2) L-Glutamine <=> Carbamoyl phosphate. 2 ATP + L-Glutamine + HCO3- + H2O <=> 2 ADP + Orthophosphate + L-Glutamate + Carbamoyl phosphate (R00575, EC 6.3.5.5). Catalysed by carbamoyl-phosphate synthase large subunit: carB (MNY66_13170); carbamoyl-phosphate synthase small subunit: carA (MNY66_13175).
(3) Carbamoyl phosphate <=> L-Citrulline. Carbamoyl phosphate + L-Ornithine <=> Orthophosphate + L-Citrulline (R01398, EC 2.1.3.3). Catalysed by ornithine carbamoyltransferase: argF (MNY66_14205).
(4) L-Citrulline <=> N-(L-Arginino)succinate. ATP + L-Citrulline + L-Aspartate <=> AMP + Diphosphate + N-(L-Arginino)succinate (R01954, EC 6.3.4.5). Catalysed by argininosuccinate synthase: MNY66_15290.
(5) N-(L-Arginino)succinate <=> L-Arginine. N-(L-Arginino)succinate <=> Fumarate + L-Arginine (R01086, EC 4.3.2.1). Catalysed by argininosuccinate lyase: argH (MNY66_15285).
(6) L-Arginine <=> CO2 + Ammonia. Reaction R13308. No gene is listed for this step.

[dTDP-L-Rha biosynthesis, Glc-1P => dTDP-L-Rha (module M00793, partly present)]
(1) D-Glucose 1-phosphate <=> dTDP-glucose. dTTP + D-Glucose 1-phosphate <=> Diphosphate + dTDP-glucose (R02328, EC 2.7.7.24). Catalysed by glucose-1-phosphate thymidylyltransferase: rfbA (MNY66_11730), rfbA (MNY66_14810).
(2) dTDP-glucose <=> dTDP-4-oxo-6-deoxy-D-glucose. dTDP-glucose <=> dTDP-4-oxo-6-deoxy-D-glucose + H2O (R06513, EC 4.2.1.46). Catalysed by dTDP-glucose 4,6-dehydratase: rfbB (MNY66_11725), rffG (MNY66_14815).
(3) dTDP-4-oxo-6-deoxy-D-glucose <=> dTDP-4-dehydro-beta-L-rhamnose. Reaction R06514. No gene is listed for this step.
(4) dTDP-4-dehydro-beta-L-rhamnose <=> dTDP-L-rhamnose. Reaction R02777. No gene is listed for this step.

[Further reactions]
* 3-Oxo-OPC8-CoA <=> OPC6-CoA. OPC6-CoA + Acetyl-CoA <=> CoA + 3-Oxo-OPC8-CoA (R07891, EC 2.3.1.16). Catalysed by acetyl-CoA acyltransferase: fadI (MNY66_10065), fadA (MNY66_13580).
* 3-Oxo-OPC6-CoA <=> OPC4-CoA. OPC4-CoA + Acetyl-CoA <=> CoA + 3-Oxo-OPC6-CoA (R07895, EC 2.3.1.16). Catalysed by acetyl-CoA acyltransferase: fadI, fadA.
* 3-Oxo-OPC4-CoA <=> (+)-7-Isojasmonic acid CoA. (+)-7-Isojasmonic acid CoA + Acetyl-CoA <=> CoA + 3-Oxo-OPC4-CoA (R07899, EC 2.3.1.16). Catalysed by acetyl-CoA acyltransferase: fadI, fadA.
* Acetyl-CoA <=> Acetoacetyl-CoA. 2 Acetyl-CoA <=> CoA + Acetoacetyl-CoA (R00238, EC 2.3.1.16). Catalysed by acetyl-CoA acyltransferase: fadI, fadA.
* trans-Anhydromevalonate 5-phosphate <=> Isopentenyl phosphate. trans-Anhydromevalonate 5-phosphate <=> Isopentenyl phosphate + CO2 (R12895, EC 4.1.1.126). Catalysed by flavin prenyltransferase: MNY66_09945.
* 2-Phosphoglycolate <=> Glycolate. 2-Phosphoglycolate + H2O <=> Glycolate + Orthophosphate (R01334, EC 3.1.3.18). Catalysed by phosphoglycolate phosphatase: MNY66_00285.
* Hydrogen peroxide <=> Oxygen. 2 Hydrogen peroxide <=> Oxygen + 2 H2O (R00009, EC 1.11.1.6). Catalysed by catalase: MNY66_09760.
* Glycine <=> L-Serine. 5,10-Methylenetetrahydrofolate + Glycine + H2O <=> Tetrahydrofolate + L-Serine (R00945, EC 2.1.2.1). Catalysed by glycine hydroxymethyltransferase: MNY66_10440.
* Hydroxypyruvate <=> D-Glycerate. D-Glycerate + NAD+ <=> Hydroxypyruvate + NADH + H+ (R01388, EC 1.1.1.81). Catalysed by glyoxylate/hydroxypyruvate/2-ketogluconate reductase: ghrB (MNY66_12635); glyoxylate/hydroxypyruvate reductase: ghrA (MNY66_07620).
* Hydroxypyruvate <=> D-Glycerate. D-Glycerate + NADP+ <=> Hydroxypyruvate + NADPH + H+ (R01392, EC 1.1.1.79, 1.1.1.81). Catalysed by glyoxylate/hydroxypyruvate/2-ketogluconate reductase: ghrB; glyoxylate/hydroxypyruvate reductase: ghrA.
* Glycine <=> Ammonia. Glycine + Tetrahydrofolate + NAD+ <=> 5,10-Methylenetetrahydrofolate + Ammonia + CO2 + NADH + H+ (R01221, EC 1.4.1.27). Catalysed by glycine cleavage system P protein (glycine dehydrogenase): gcvP (MNY66_11035); dihydrolipoyl dehydrogenase: lpdA (MNY66_11130); glycine cleavage system T protein (aminomethyltransferase): gcvT (MNY66_11045); glycine cleavage system H protein: gcvH (MNY66_11040).
* 3,4-Dihydroxy-L-phenylalanine <=> 4,5-seco-Dopa. 3,4-Dihydroxy-L-phenylalanine + Oxygen <=> 4,5-seco-Dopa (R08836, EC 1.13.11.-). Catalysed by 4,5-DOPA dioxygenase extradiol: ygiD (MNY66_02425).
* D-Fructose 6-phosphate <=> D-Mannose 6-phosphate. D-Mannose 6-phosphate <=> D-Fructose 6-phosphate (R00772, EC 5.3.1.8). Catalysed by mannose-6-phosphate isomerase: manA (MNY66_08230).
* D-Mannose 6-phosphate <=> D-Mannose 1-phosphate (R01818, EC 5.4.2.8). Catalysed by phosphomannomutase: MNY66_11780.
* D-Mannose 1-phosphate <=> GDP-mannose. GTP + D-Mannose 1-phosphate <=> Diphosphate + GDP-mannose (R00885, EC 2.7.7.13). Catalysed by mannose-1-phosphate guanylyltransferase: MNY66_11775.
* Anthraniloyl-CoA <=> 2-Methylquinolin-4-ol. Anthraniloyl-CoA + 2 Malonyl-CoA <=> 2-Methylquinolin-4-ol + 3 CO2 + 3 CoA (R12049, EC 2.3.1.-). Catalysed by acyl carrier protein: acpP (MNY66_09395), MNY66_15760, MNY66_15765.
* Indoleglycerol phosphate <=> Indole. Indoleglycerol phosphate <=> Indole + D-Glyceraldehyde 3-phosphate (R02340, EC 4.2.1.20). Catalysed by tryptophan synthase alpha chain: trpA; tryptophan synthase beta chain: trpB.
* L-Methionine <=> S-Adenosyl-L-methionine. Orthophosphate + Diphosphate + S-Adenosyl-L-methionine <=> ATP + L-Methionine + H2O (R00177, EC 2.5.1.6). Catalysed by S-adenosylmethionine synthetase: metK (MNY66_11365).
* ADP-glucose <=> Amylose. ADP-glucose + Amylose <=> ADP + Amylose (R02421, EC 2.4.1.21). Catalysed by starch synthase: glgA (MNY66_07585).
* Amylose <=> Starch (R02110, EC 2.4.1.18). Catalysed by 1,4-alpha-glucan branching enzyme: glgB (MNY66_07590).
* Prephenate <=> L-Arogenate. Oxaloacetate + L-Arogenate <=> L-Aspartate + Prephenate (R01731, EC 2.6.1.57). Catalysed by aromatic-amino-acid transaminase: MNY66_13740.
* L-Arogenate <=> L-Phenylalanine. L-Arogenate <=> L-Phenylalanine + H2O + CO2 (R00691, EC 4.2.1.51). Catalysed by chorismate mutase / prephenate dehydratase: pheA.
* L-Glutamate + L-Cysteine => gamma-L-Glutamyl-L-cysteine. ATP + L-Glutamate + L-Cysteine <=> ADP + Orthophosphate + gamma-L-Glutamyl-L-cysteine (R00894, EC 6.3.2.2). Catalysed by glutamate---cysteine ligase: gshA (MNY66_03415).
* trans,trans-Farnesyl diphosphate <=> di-trans,poly-cis-Undecaprenyl diphosphate. trans,trans-Farnesyl diphosphate + 8 Isopentenyl diphosphate <=> di-trans,poly-cis-Undecaprenyl diphosphate + 8 Diphosphate (R06447, EC 2.5.1.31). Catalysed by undecaprenyl diphosphate synthase: uppS (MNY66_02770).
* trans,trans-Farnesyl diphosphate <=> all-trans-Octaprenyl diphosphate. trans,trans-Farnesyl diphosphate + 5 Isopentenyl diphosphate <=> all-trans-Octaprenyl diphosphate + 5 Diphosphate (R09248, EC 2.5.1.90). Catalysed by octaprenyl-diphosphate synthase: ispB (MNY66_14410).
* Acyl-carrier protein + Malonyl-CoA <=> Malonyl-[acyl-carrier protein]. Malonyl-CoA + Acyl-carrier protein <=> CoA + Malonyl-[acyl-carrier protein] (R01626, EC 2.3.1.39). Catalysed by [acyl-carrier-protein] S-malonyltransferase: fabD (MNY66_09405).
* Acetyl-CoA <=> Malonyl-CoA. ATP + Acetyl-CoA + HCO3- <=> ADP + Orthophosphate + Malonyl-CoA (R00742, EC 6.4.1.2). Catalysed by acetyl-CoA carboxylase, biotin carboxylase subunit: accC (MNY66_02010); acetyl-CoA carboxylase carboxyl transferase subunit alpha: accA (MNY66_02825); acetyl-CoA carboxylase carboxyl transferase subunit beta: accD (MNY66_09970); acetyl-CoA carboxylase biotin carboxyl carrier protein: accB (MNY66_02015); acetyl-CoA/propionyl-CoA/long-chain acyl-CoA carboxylase, biotin carboxylase, biotin carboxyl carrier protein: MNY66_06450.
* Acetate <=> Acetyl-CoA. ATP + Acetate + CoA <=> AMP + Diphosphate + Acetyl-CoA (R00235, EC 6.2.1.1). Catalysed by acetyl-CoA synthetase: acs (MNY66_00265).
* Propanoyl-CoA + Acetyl-CoA <=> 2-Methylacetoacetyl-CoA. Propanoyl-CoA + Acetyl-CoA <=> CoA + 2-Methylacetoacetyl-CoA (R00927, EC 2.3.1.16). Catalysed by acetyl-CoA acyltransferase: fadI, fadA.
* Malonyl-CoA <=> Dodecanoyl-[acyl-carrier protein]. Malonyl-CoA + Acetyl-CoA <=> Dodecanoyl-[acyl-carrier protein] (R11671). Catalysed by 3-oxoacyl-[acyl-carrier protein] reductase: fabG (MNY66_09400), MNY66_15820; enoyl-[acyl-carrier protein] reductase I: fabI (MNY66_07145); [acyl-carrier-protein] S-malonyltransferase: fabD.
* L-Aspartate <=> Oxaloacetate. L-Aspartate + 2-Oxoglutarate <=> Oxaloacetate + L-Glutamate (R00355, EC 2.6.1.1). Catalysed by aspartate aminotransferase: MNY66_05085.
* Oxaloacetate <=> Phosphoenolpyruvate. ATP + Oxaloacetate <=> ADP + Phosphoenolpyruvate + CO2 (R00341, EC 4.1.1.49). Catalysed by phosphoenolpyruvate carboxykinase (ATP): pckA (MNY66_00360).
* Phosphoenolpyruvate + Glycerone <=> Pyruvate + Glycerone phosphate (R01012, EC 2.7.1.121). Catalysed by phosphoenolpyruvate---glycerone phosphotransferase subunit DhaK: dhaK (MNY66_01905).
* Pyruvate <=> Phosphoenolpyruvate. ATP + Pyruvate + H2O <=> AMP + Phosphoenolpyruvate + Orthophosphate (R00199, EC 2.7.9.2). Catalysed by pyruvate, water dikinase: ppsA (MNY66_06975).
* Pyruvate <=> Phosphoenolpyruvate. ATP + Pyruvate <=> ADP + Phosphoenolpyruvate (R00200, EC 2.7.1.40). Catalysed by pyruvate kinase: pykF (MNY66_07040), pyk (MNY66_07735).
* Pyruvate <=> Acetyl-CoA. Pyruvate + CoA + NAD+ <=> Acetyl-CoA + CO2 + NADH + H+ (R00209, EC 1.2.1.104). Catalysed by pyruvate dehydrogenase E1 component: aceE (MNY66_11140); dihydrolipoyl dehydrogenase: lpdA; pyruvate dehydrogenase E2 component (dihydrolipoyllysine-residue acetyltransferase): aceF (MNY66_11135).
* 4-Coumarate <=> 4-Hydroxystyrene. 4-Coumarate <=> 4-Hydroxystyrene + CO2 (R02952, EC 4.1.1.102). Catalysed by flavin prenyltransferase: MNY66_09945.
* L-Tyrosine <=> 3-(4-Hydroxyphenyl)pyruvate. L-Tyrosine + 2-Oxoglutarate <=> 3-(4-Hydroxyphenyl)pyruvate + L-Glutamate (R00734, EC 2.6.1.1, 2.6.1.57, 2.6.1.9). Catalysed by aspartate aminotransferase: MNY66_05085; histidinol-phosphate aminotransferase: hisC; aromatic-amino-acid transaminase: MNY66_13740.
* Dimethylallyl diphosphate <=> tRNA containing 6-isopentenyladenosine. Dimethylallyl diphosphate + tRNA adenine <=> Diphosphate + tRNA containing 6-isopentenyladenosine (R01122, EC 2.5.1.75). Catalysed by tRNA dimethylallyltransferase: miaA (MNY66_14570).
* Dimethylallyl diphosphate <=> 1-Hydroxy-2-methyl-2-butenyl 4-diphosphate. Dimethylallyl diphosphate + 2 Oxidized ferredoxin + H2O <=> 1-Hydroxy-2-methyl-2-butenyl 4-diphosphate + 2 Reduced ferredoxin + 2 H+ (R08210, EC 1.17.7.4). Catalysed by 4-hydroxy-3-methylbut-2-en-1-yl diphosphate reductase: ispH.
* Diacetyl <=> (S)-Acetoin. Diacetyl + NADH + H+ <=> (S)-Acetoin + NAD+ (R09078, EC 1.1.1.304). Catalysed by meso-butanediol dehydrogenase / (S,S)-butanediol dehydrogenase / diacetyl reductase: MNY66_11350.
* L-Valine <=> 3-Methyl-2-oxobutanoic acid. L-Valine + Pyruvate <=> 3-Methyl-2-oxobutanoic acid + L-Alanine (R01215, EC 2.6.1.66). Catalysed by valine--pyruvate aminotransferase: MNY66_00960; alanine-synthesizing transaminase: MNY66_09880.
* 2-Oxoglutarate <=> Succinyl-CoA. 2-Oxoglutarate + CoA + NAD+ <=> Succinyl-CoA + CO2 + NADH + H+ (R08549, EC 1.2.1.105). Catalysed by 2-oxoglutarate dehydrogenase E1 component: sucA (MNY66_03855); dihydrolipoyl dehydrogenase: lpdA; 2-oxoglutarate dehydrogenase E2 component (dihydrolipoamide succinyltransferase): odhB (MNY66_03860).
* L-Glutamate <=> 2-Oxoglutarate. 2 L-Glutamate + NADP+ <=> L-Glutamine + 2-Oxoglutarate + NADPH + H+ (R00114, EC 1.4.1.13). Catalysed by glutamate synthase (NADPH) large chain: gltB (MNY66_02225); glutamate synthase (NADPH) small chain: MNY66_02220.
* L-Glutamate <=> L-Glutamyl 5-phosphate. ATP + L-Glutamate <=> ADP + L-Glutamyl 5-phosphate (R00239, EC 2.7.2.11). Catalysed by glutamate 5-kinase: proB (MNY66_03350).
* L-Glutamate <=> N-Acetyl-L-glutamate. Acetyl-CoA + L-Glutamate <=> CoA + N-Acetyl-L-glutamate (R00259, EC 2.3.1.1). Catalysed by amino-acid N-acetyltransferase: argA (MNY66_02620).
* N-Acetyl-L-glutamate <=> N-Acetyl-L-glutamate 5-phosphate. ATP + N-Acetyl-L-glutamate <=> ADP + N-Acetyl-L-glutamate 5-phosphate (R02649, EC 2.7.2.8). Catalysed by acetylglutamate kinase: argB (MNY66_15295).
* Uroporphyrinogen I <=> Coproporphyrinogen I. Uroporphyrinogen I <=> Coproporphyrinogen I + 4 CO2 (R04972, EC 4.1.1.37). Catalysed by uroporphyrinogen decarboxylase: hemE.
* Heme <=> Heme O. Heme + H2O + trans,trans-Farnesyl diphosphate <=> Heme O + Diphosphate (R07411, EC 2.5.1.141). Catalysed by heme o synthase: cyoE (MNY66_12970).
* 3-Phospho-D-glycerate <=> 3-Phospho-D-glyceroyl phosphate. ATP + 3-Phospho-D-glycerate <=> ADP + 3-Phospho-D-glyceroyl phosphate (R01512, EC 2.7.2.3). Catalysed by phosphoglycerate kinase: pgk (MNY66_12755).
* 3-Phospho-D-glycerate <=> 3-Phosphonooxypyruvate. 3-Phospho-D-glycerate + NAD+ <=> 3-Phosphonooxypyruvate + NADH + H+ (R01513, EC 1.1.1.95). Catalysed by D-3-phosphoglycerate dehydrogenase / 2-oxoglutarate reductase: serA (MNY66_11090).
* L-Serine <=> Pyruvate. L-Serine <=> Pyruvate + Ammonia (R00220, EC 4.3.1.17, 4.3.1.19). Catalysed by L-serine dehydratase: MNY66_04360, MNY66_08760; threonine dehydratase: ilvA (MNY66_14875).
* L-Serine <=> O-Phospho-L-serine. O-Phospho-L-serine + H2O <=> L-Serine + Orthophosphate (R00582, EC 3.1.3.3). Catalysed by phosphoserine phosphatase: serB (MNY66_13325).
* O-Phospho-L-serine <=> 3-Phosphonooxypyruvate. O-Phospho-L-serine + 2-Oxoglutarate <=> 3-Phosphonooxypyruvate + L-Glutamate (R04173, EC 2.6.1.52). Catalysed by phosphoserine aminotransferase: serC (MNY66_04985).
* L-Cystathionine <=> L-Homocysteine. L-Cystathionine + H2O <=> L-Homocysteine + Ammonia + Pyruvate (R01286, EC 4.4.1.13). Catalysed by cysteine-S-conjugate beta-lyase: metC (MNY66_13155).
* L-Homocysteine <=> L-Methionine. 5-Methyltetrahydrofolate + L-Homocysteine <=> Tetrahydrofolate + L-Methionine (R00946, EC 2.1.1.13). Catalysed by 5-methyltetrahydrofolate--homocysteine methyltransferase: metH (MNY66_14080).
* 2-(2'-Methylthio)ethylmalic acid <=> 3-(2'-Methylthio)ethylmalic acid (R08620, EC 4.2.1.170). Catalysed by 3-isopropylmalate/(R)-2-methylmalate dehydratase large subunit: leuC.
* 2-Oxo-5-methylthiopentanoic acid <=> Homomethionine. 2-Oxo-5-methylthiopentanoic acid + L-Amino acid <=> Homomethionine + 2-Oxo acid (R08622, EC 2.6.1.-). Catalysed by branched-chain amino acid aminotransferase: MNY66_14885.
* L-Homocysteine <=> L-Methionine. 5-Methyltetrahydropteroyltri-L-glutamate + L-Homocysteine <=> Tetrahydropteroyltri-L-glutamate + L-Methionine (R04405, EC 2.1.1.14). Catalysed by 5-methyltetrahydropteroyltriglutamate--homocysteine methyltransferase: metE (MNY66_13675).
* D-Glycerate <=> 2-Phospho-D-glycerate. D-Glycerate + ATP <=> 2-Phospho-D-glycerate + ADP (R08572, EC 2.7.1.165). Catalysed by glycerate 2-kinase: MNY66_12640.
* 2-Phospho-D-glycerate <=> Phosphoenolpyruvate. 2-Phospho-D-glycerate <=> Phosphoenolpyruvate + H2O (R00658, EC 4.2.1.11). Catalysed by enolase 1/2/3: eno (MNY66_12405).
* 2-Phospho-D-glycerate <=> 3-Phospho-D-glycerate (R01518, EC 5.4.2.11). Catalysed by 2,3-bisphosphoglycerate-dependent phosphoglycerate mutase: gpmA (MNY66_03970); 2,3-bisphosphoglycerate-dependent phosphoglycerate mutase: gpmB (MNY66_13290).
* Ammonia <=> L-Glutamine. L-Glutamine + H2O <=> L-Glutamate + Ammonia (R00256, EC 3.5.1.2, 6.3.5.5). Catalysed by glutaminase: glsB (MNY66_03160); carbamoyl-phosphate synthase large subunit: carB; carbamoyl-phosphate synthase small subunit: carA.
* L-Proline <=> (S)-1-Pyrroline-5-carboxylate. L-Proline + NAD+ <=> (S)-1-Pyrroline-5-carboxylate + NADH + H+ (R01248, EC 1.5.1.2). Catalysed by pyrroline-5-carboxylate reductase: proC (MNY66_03190).
* L-Proline <=> (S)-1-Pyrroline-5-carboxylate. L-Proline + NADP+ <=> (S)-1-Pyrroline-5-carboxylate + NADPH + H+ (R01251, EC 1.5.1.2). Catalysed by pyrroline-5-carboxylate reductase: proC.
* L-Proline <=> (S)-1-Pyrroline-5-carboxylate. L-Proline + Quinone <=> (S)-1-Pyrroline-5-carboxylate + Hydroquinone (R01253, EC 1.5.5.2). Catalysed by RHH-type transcriptional regulator, proline utilization regulon repressor / proline dehydrogenase / delta 1-pyrroline-5-carboxylate dehydrogenase: putA (MNY66_06265).
* ATP + Glycerol <=> ADP + sn-Glycerol 3-phosphate (R00847, EC 2.7.1.30). Catalysed by glycerol kinase: glpK (MNY66_15385).
* CDP-diacylglycerol <=> Phosphatidylserine. CDP-diacylglycerol + L-Serine <=> CMP + Phosphatidylserine (R01800, EC 2.7.8.8). Catalysed by CDP-diacylglycerol---serine O-phosphatidyltransferase: pssA (MNY66_03535).
* Phosphatidylserine <=> Phosphatidylethanolamine. Phosphatidylserine <=> Phosphatidylethanolamine + CO2 (R02055, EC 4.1.1.65). Catalysed by phosphatidylserine decarboxylase: asd (MNY66_14625).
* Phosphatidate <=> CDP-diacylglycerol. CTP + Phosphatidate <=> Diphosphate + CDP-diacylglycerol (R01799, EC 2.7.7.41). Catalysed by phosphatidate cytidylyltransferase: cdsA (MNY66_02775).
* Phosphatidate <=> 1-Acyl-sn-glycerol 3-phosphate. Phosphatidate + CoA <=> 1-Acyl-sn-glycerol 3-phosphate + Acyl-CoA (R02241, EC 2.3.1.51). Catalysed by 1-acyl-sn-glycerol-3-phosphate acyltransferase: MNY66_02475.
* 1,2-Diacyl-sn-glycerol <=> Phosphatidate. ATP + 1,2-Diacyl-sn-glycerol <=> ADP + Phosphatidate (R02240, EC 2.7.1.107). Catalysed by diacylglycerol kinase (ATP): MNY66_14045.
